One subsystem of Path2Models BMID000000142442, a genome-scale metabolic model of Bacillus anthracis str. H9401: 3 reactions and 5 genes.
The model assigns no subsystems; reactions are grouped by the KEGG pathway of their KEGG reaction, so a group may be only a fragment of its pathway. Arrows are two-way because the pipeline did not curate directions.

1. D-Ribulose-5-phosphate 3-epimerase, EC 5.1.3.1
   D-xylulose 5-phosphate(2-) <=> D-ribulose 5-phosphate(2-)  (intracellular)
   Genes: H9401_3809

2. UTP:alpha-D-glucose-1-phosphate uridylyltransferase, EC 2.7.7.9
   H(+) + diphosphate(3-) + UDP-D-glucose(2-) <=> H(+) + UTP (3-) + alpha-D-glucose 1-phosphate(2-)  (intracellular)
   Genes: H9401_4918 or H9401_5600

3. UDP-glucose:NAD+ 6-oxidoreductase, EC 1.1.1.22
   H2O + UDP-D-glucose(2-) + 2 NAD(+) <=> 3 H(+) + 2 NADH(2-) + UDP-alpha-D-glucuronate(3-)  (intracellular)
   Genes: H9401_5182 or H9401_5601

Subsystem: Pentose and glucuronate interconversions